Cardiolipin Biosynthesis CL(i-14:0/i-12:0/a-15:0/i-16:0)[rac] (SMP0432127)

Organism: Mus musculus
Category: Metabolite Pathway / Metabolic

Summary:
Cardiolipin (CL) is an important component of the inner mitochondrial membrane where it constitutes about 20% of the total lipid composition. It is essential for the optimal function of numerous enzymes that are involved in mitochondrial energy metabolism (Wikipedia). Cardiolipin biosynthesis occurs mainly in the mitochondria, but there also exists an alternative synthesis route for CDP-diacylglycerol that takes place in the endoplasmic reticulum. This second route may supplement this pathway. All membrane-localized enzymes are coloured dark green in the image. First, dihydroxyacetone phosphate (or glycerone phosphate) from glycolysis is used by the cytosolic enzyme glycerol-3-phosphate dehydrogenase [NAD(+)] to synthesize sn-glycerol 3-phosphate. Second, the mitochondrial outer membrane enzyme glycerol-3-phosphate acyltransferase esterifies an acyl-group to the sn-1 position of sn-glycerol 3-phosphate to form 1-acyl-sn-glycerol 3-phosphate (lysophosphatidic acid or LPA). Third, the enzyme 1-acyl-sn-glycerol-3-phosphate acyltransferase converts LPA into phosphatidic acid (PA or 1,2-diacyl-sn-glycerol 3-phosphate) by esterifying an acyl-group to the sn-2 position of the glycerol backbone. PA is then transferred to the inner mitochondrial membrane to continue cardiolipin synthesis. Fourth, magnesium-dependent phosphatidate cytidylyltransferase catalyzes the conversion of PA into CDP-diacylglycerol. Fifth, CDP-diacylglycerol--glycerol-3-phosphate 3-phosphatidyltransferase synthesizes phosphatidylglycerophosphate (PGP). Sixth, phosphatidylglycerophosphatase and protein-tyrosine phosphatase dephosphorylates PGP to form phosphatidylglycerol (PG). Last, cardiolipin synthase catalyzes the synthesis of cardiolipin by transferring a phosphatidyl group from a second CDP-diacylglycerol to PG. It requires a divalent metal cation cofactor.

Reactions among these elements:
1. Dihydroxyacetone phosphate + NADH => Glycerol 3-phosphate + NAD; catalyst: Glycerol-3-phosphate dehydrogenase [NAD(+)], cytoplasmic (Gpd1)
2. Isotetradecanoyl-CoA + Glycerol 3-phosphate => Coenzyme A + LysoPA(i-14:0/0:0); catalyst: Glycerol-3-phosphate acyltransferase
3. LysoPA(i-14:0/0:0) + Isododecanoyl-CoA => PA(i-14:0/i-12:0) + Coenzyme A; catalyst: 1-Acyl-sn-glycerol-3-phosphate acyltransferase epsilon
4. Cytidine triphosphate + PA(i-14:0/i-12:0) => Pyrophosphate + CDP-DG(i-14:0/i-12:0); catalyst: Phosphatidate cytidylyltransferase 2
5. CDP-DG(i-14:0/i-12:0) + Glycerol 3-phosphate => PGP(i-14:0/i-12:0) + Cytidine monophosphate; catalyst: CDP-diacylglycerol--glycerol-3-phosphate 3-phosphatidyltransferase, mitochondrial

Proteins:
Glycerol-3-phosphate dehydrogenase [NAD(+)], cytoplasmic (Gpd1, P13707); Glycerol-3-phosphate dehydrogenase [NAD(+)], cytoplasmic (Gpd1, Q5DTS5); 1-Acyl-sn-glycerol-3-phosphate acyltransferase epsilon (Agpat5, Q9D1E8); 1-acyl-sn-glycerol-3-phosphate acyltransferase epsilon (Agpat5, Q8CGN6); Phosphatidate cytidylyltransferase 2 (Cds2, Q99L43); Phosphatidate cytidylyltransferase 2 (Cds2, Q6NSU1); CDP-diacylglycerol--glycerol-3-phosphate 3-phosphatidyltransferase, mitochondrial (Pgs1, Q8BHF7); CDP-diacylglycerol--glycerol-3-phosphate 3-phosphatidyltransferase, mitochondrial (Pgs1, Q8R4R7); Phosphatidylglycerophosphatase and protein-tyrosine phosphatase 1 (Ptpmt1, Q66GT5); Phosphatidylglycerophosphatase and protein-tyrosine phosphatase 1 (Ptpmt1, Q9D622); Glycerol-3-phosphate acyltransferase; Cardiolipin synthase

Genes in the diagram:
Gpam, Crls1

Metabolites:
CDP-DG(a-15:0/i-16:0); CDP-DG(i-14:0/i-12:0); Coenzyme A; Cytidine monophosphate; Cytidine triphosphate; Dihydroxyacetone phosphate; Glycerol 3-phosphate; Hydrogen Ion; Isododecanoyl-CoA; Isotetradecanoyl-CoA; LysoPA(i-14:0/0:0); NAD; NADH; PA(i-14:0/i-12:0); PG(16:0/16:0); PGP(i-14:0/i-12:0); Phosphate; Pyrophosphate; Water

References:
PMID 3027100, PMID 3755721, PMID 3015943, PMID 1721057, PMID 16682971, PMID 16141072